A KEGG organism pathway
Organism: Streptococcus thermophilus LMG 18311 (Prokaryotes > Bacteria > Bacilli > Streptococcus)
Genes are placed on KEGG's reference pathway by orthology. The organism may not use every step.

Genes:
* eno (stu0635): 2-phosphoglycerate dehydratase, enolase [K01689; EC 4.2.1.11]
* pnpA (stu0081): polynucleotide phosphorylase, (PNPase) [K00962; EC 2.7.7.8]
* rnr (stu0625): exoribonuclease R [K12573; EC 3.1.13.1]
* rheA (stu1568): ATP-dependent RNA helicase [K05592; EC 5.6.2.7]
* stu0397: conserved hypothetical protein, KH domain protein [K18682; EC 3.1.-.-]
* stu1187: metallo-beta-lactamase superfamily protein [K12574; EC 3.1.-.-]
* stu1774: metallo-beta-lactamase superfamily protein [K12574; EC 3.1.-.-]
* pfk (stu1197): 6-phosphofructokinase [K00850; EC 2.7.1.11]
* dnaK (stu0120): heat shock protein, chaperonin [K04043]
* groEL (stu0204): heat shock protein, chaperonin, 60 kDa [K04077; EC 5.6.1.7]

The pathway described above: RNA degradation - Streptococcus thermophilus LMG 18311
KEGG pathway stl03018
Class: Genetic Information Processing > Folding, sorting and degradation

The correct processing, quality control and turnover of cellular RNA molecules are critical to many aspects in the expression of genetic information. In eukaryotes, two major pathways of mRNA decay exist and both pathways are initiated by poly(A) shortening of the mRNA. In the 5' to 3' pathway, this is followed by decapping which then permits the 5' to 3' exonucleolytic degradation of transcripts. In the 3' to 5' pathway, the exosome, a large multisubunit complex, plays a key role. The exosome exists in archaeal cells, too. In bacteria, endoribonuclease E, a key enzyme involved in RNA decay and processing, organizes a protein complex called degradosome. RNase E or R interacts with the phosphate-dependent exoribonuclease polynucleotide phosphorylase, DEAD-box helicases, and additional factors in the RNA-degrading complex.
